One subsystem of SRR9219907.asm1 (Gibbons-Lab/2021_microbiome_course_data), a genome-scale metabolic model of an organism or community that the file does not name: 7 reactions and 10 genes.
The model file names no subsystems; reactions are grouped by the subsystem or pathway that their identifiers have in BiGG, VMH, KEGG or MetaCyc, so a group may be only a fragment of its pathway.

reaction | equation | compartment | EC | gene rule | PMID
Acyl-CoA dehydrogenase (butanoyl-CoA) | Crotonoyl-CoA + H+ + Nicotinamide adenine dinucleotide - reduced → Butanoyl-CoA + Nicotinamide adenine dinucleotide | cytosol | 1.3.1.44, 1.3.1.9, 1.3.99.2 | k141_113_97 | -
Acyl-CoA dehydrogenase (hexanoyl-CoA) | H+ + Trans-Hex-2-enoyl-CoA + Nicotinamide adenine dinucleotide - reduced ⇌ Hexanoyl-CoA (n-C6:0CoA) + Nicotinamide adenine dinucleotide | cytosol | 1.3.1.44 | k141_113_97 or k141_806_61 | -
Acyl-CoA dehydrogenase (octanoyl-CoA) | Nicotinamide adenine dinucleotide + Octanoyl-CoA (n-C8:0CoA) ⇌ H+ + Nicotinamide adenine dinucleotide - reduced + Trans-Oct-2-enoyl-CoA | cytosol | 1.3.99.3 | k141_113_97 or k141_806_61 | -
Fatty acid  CoA ligase  tetradecanoate | ATP + Coenzyme A + Tetradecanoate (n-C14:0) → AMP + Diphosphate + Tetradecanoyl-CoA (n-C14:0CoA) | cytosol | - | k141_162_30 or k141_179_87 or k141_355_158 or k141_45_21 or k141_824_25 | -
Acyl-CoA dehydrogenase (tetradecanoyl-CoA) | Nicotinamide adenine dinucleotide + Tetradecanoyl-CoA (n-C14:0CoA) ⇌ H+ + Nicotinamide adenine dinucleotide - reduced + Trans-Tetradec-2-enoyl-CoA | cytosol | 1.3.99.3 | k141_113_97 or k141_806_61 | -
3 hydroxyacyl CoA dehydratase  3 hydroxybutanoyl CoA | (S)-3-Hydroxybutanoyl-CoA ⇌ (R)-3-Hydroxybutyryl-CoA | cytosol | - | k141_179_71 or k141_488_30 | -
R hydroxy acyl CoA thioesterase  C40 | (R)-3-Hydroxybutyryl-CoA + H2O → (R)-3-Hydroxybutanoate + Coenzyme A + H+ | cytosol | - | k141_145_78 | -

Genes: k141_113_97, k141_806_61, k141_162_30, k141_179_87, k141_355_158, k141_45_21, k141_824_25, k141_179_71, k141_488_30, k141_145_78

Subsystem: Fatty Acid Degradation